De Novo Triacylglycerol Biosynthesis TG(a-25:0/22:0/12:0) (PW164871)

Organism: Bos taurus
Category: Metabolic
Propagated by homology from PW039959

Summary
A triglyceride (TG, triacylglycerol, TAG, or triacylglyceride) is an ester derived from glycerol and three fatty acids. Triglycerides are the main constituents of body fat in humans and other animals, as well as vegetable fat. They are also present in the blood to enable the bidirectional transference of adipose fat and blood glucose from the liver, and are a major component of human skin oils. (Wikipedia) De novo biosynthesis of triglycerides is also known as the phosphatidic acid pathway, and it is mainly associated with the liver and adipose tissue. All membrane-localized enzymes are coloured dark green in the image. First, dihydroxyacetone phosphate (or glycerone phosphate) from glycolysis is used by the cytosolic enzyme glycerol-3-phosphate dehydrogenase [NAD(+)] to synthesize sn-glycerol 3-phosphate. Second, the mitochondrial outer membrane enzyme glycerol-3-phosphate acyltransferase esterifies an acyl-group to the sn-1 position of sn-glycerol 3-phosphate to form 1-acyl-sn-glycerol 3-phosphate (lysophosphatidic acid or LPA). The next three steps are localized to the endoplasmic reticulum membrane. The enzyme 1-acyl-sn-glycerol-3-phosphate acyltransferase converts LPA into phosphatidic acid (1,2-diacyl-sn-glycerol 3-phosphate) by esterifying an acyl-group to the sn-2 position of the glycerol backbone. Next, magnesium-dependent phosphatidate phosphatase catalyzes the conversion of phosphatidic acid into diacylglycerol. Last, the enzyme diacylglycerol O-acyltransferase synthesizes triacylglycerol from diacylglycerol and a fatty acyl-CoA.

Reactions among these elements
1. Dihydroxyacetone phosphate + NADH => Glycerol 3-phosphate + NAD; enzyme: Glycerol-3-phosphate dehydrogenase [NAD(+)], cytoplasmic (GPD1)
2. Anteisopentacosanoyl-CoA + Glycerol 3-phosphate => Coenzyme A + LysoPA(a-25:0/0:0); enzyme: Glycerol-3-phosphate acyltransferase (GNPAT)
3. LysoPA(a-25:0/0:0) + Docosanoyl-CoA => Coenzyme A + PA(a-25:0/22:0); enzyme: 1-Acyl-sn-glycerol-3-phosphate acyltransferase
4. PA(a-25:0/22:0) + Water => DG(a-25:0/22:0/0:0) + Phosphate; enzyme: Phosphatidate phosphatase
5. DG(a-25:0/22:0/0:0) + Lauroyl-CoA => TG(a-25:0/22:0/12:0) + Coenzyme A; enzyme: Diacylglycerol O-acyltransferase

Proteins
Glycerol-3-phosphate dehydrogenase [NAD(+)], cytoplasmic (GPD1, Q5EA88)

Metabolites
Anteisopentacosanoyl-CoA; Coenzyme A; DG(a-25:0/22:0/0:0); Dihydroxyacetone phosphate; Docosanoyl-CoA; Glycerol 3-phosphate; Hydrogen Ion; Lauroyl-CoA; LysoPA(a-25:0/0:0); NAD; NADH; PA(a-25:0/22:0); Phosphate; TG(a-25:0/22:0/12:0); Water